Cardiolipin Biosynthesis CL(i-13:0/18:2(9Z,11Z)/21:0/i-22:0) (SMP0242199)

Organism: Homo sapiens
Category: Metabolite Pathway / Metabolic

Summary:
Cardiolipin (CL) is an important component of the inner mitochondrial membrane where it constitutes about 20% of the total lipid composition. It is essential for the optimal function of numerous enzymes that are involved in mitochondrial energy metabolism (Wikipedia). Cardiolipin biosynthesis occurs mainly in the mitochondria, but there also exists an alternative synthesis route for CDP-diacylglycerol that takes place in the endoplasmic reticulum. This second route may supplement this pathway. All membrane-localized enzymes are coloured dark green in the image. First, dihydroxyacetone phosphate (or glycerone phosphate) from glycolysis is used by the cytosolic enzyme glycerol-3-phosphate dehydrogenase [NAD(+)] to synthesize sn-glycerol 3-phosphate. Second, the mitochondrial outer membrane enzyme glycerol-3-phosphate acyltransferase esterifies an acyl-group to the sn-1 position of sn-glycerol 3-phosphate to form 1-acyl-sn-glycerol 3-phosphate (lysophosphatidic acid or LPA). Third, the enzyme 1-acyl-sn-glycerol-3-phosphate acyltransferase converts LPA into phosphatidic acid (PA or 1,2-diacyl-sn-glycerol 3-phosphate) by esterifying an acyl-group to the sn-2 position of the glycerol backbone. PA is then transferred to the inner mitochondrial membrane to continue cardiolipin synthesis. Fourth, magnesium-dependent phosphatidate cytidylyltransferase catalyzes the conversion of PA into CDP-diacylglycerol. Fifth, CDP-diacylglycerol--glycerol-3-phosphate 3-phosphatidyltransferase synthesizes phosphatidylglycerophosphate (PGP). Sixth, phosphatidylglycerophosphatase and protein-tyrosine phosphatase dephosphorylates PGP to form phosphatidylglycerol (PG). Last, cardiolipin synthase catalyzes the synthesis of cardiolipin by transferring a phosphatidyl group from a second CDP-diacylglycerol to PG. It requires a divalent metal cation cofactor.

Proteins:
Glycerol-3-phosphate dehydrogenase [NAD(+)], cytoplasmic (GPD1, P21695); 1-Acyl-sn-glycerol-3-phosphate acyltransferase epsilon (AGPAT5, Q9NUQ2); Phosphatidate cytidylyltransferase 2 (CDS2, O95674); CDP-diacylglycerol--glycerol-3-phosphate 3-phosphatidyltransferase, mitochondrial (PGS1, Q32NB8); Phosphatidylglycerophosphatase and protein-tyrosine phosphatase 1 (PTPMT1, Q8WUK0); Cardiolipin synthase (CRLS1, Q9UJA2); Glycerol-3-phosphate acyltransferase

Genes in the diagram:
GPAM

Metabolites:
(9Z,11Z)-Octadecadienoyl-CoA; CDP-DG(i-13:0/18:2(9Z,11Z)); Coenzyme A; Cytidine monophosphate; Cytidine triphosphate; Dihydroxyacetone phosphate; Glycerol 3-phosphate; Hydrogen Ion; Isotridecanoyl-CoA; LysoPA(i-13:0/0:0); NAD; NADH; PA(i-13:0/18:2(9Z,11Z)); PG(16:0/16:0); PGP(i-13:0/18:2(9Z,11Z)); Phosphate; Pyrophosphate; Water

Reactions among these elements:
1. Dihydroxyacetone phosphate + NADH => Glycerol 3-phosphate + NAD; catalyst: Glycerol-3-phosphate dehydrogenase [NAD(+)], cytoplasmic (GPD1)
2. Isotridecanoyl-CoA + Glycerol 3-phosphate => Coenzyme A + LysoPA(i-13:0/0:0); catalyst: Glycerol-3-phosphate acyltransferase (GPAM)
3. LysoPA(i-13:0/0:0) + (9Z,11Z)-Octadecadienoyl-CoA => PA(i-13:0/18:2(9Z,11Z)) + Coenzyme A; catalyst: 1-Acyl-sn-glycerol-3-phosphate acyltransferase epsilon (AGPAT5)
4. Cytidine triphosphate + PA(i-13:0/18:2(9Z,11Z)) => Pyrophosphate + CDP-DG(i-13:0/18:2(9Z,11Z)); catalyst: Phosphatidate cytidylyltransferase 2 (CDS2)
5. CDP-DG(i-13:0/18:2(9Z,11Z)) + Glycerol 3-phosphate => PGP(i-13:0/18:2(9Z,11Z)) + Cytidine monophosphate; catalyst: CDP-diacylglycerol--glycerol-3-phosphate 3-phosphatidyltransferase, mitochondrial (PGS1)

References:
PMID 16678169, PMID 21173190, PMID 22409430, PMID 18238778, PMID 24549054, PMID 7772607, PMID 14702039, PMID 17974005